Pathway: Mismatch repair - Microbacterium sp. PAMC 28756
KEGG pathway mip03430
Organism: Microbacterium sp. PAMC 28756 (Prokaryotes > Bacteria > Actinomycetota > Microbacterium)
Derived from the reference map by orthology, which does not show that the pathway is active here.
Class: Genetic Information Processing > Replication and repair

DNA mismatch repair (MMR) is a highly conserved biological pathway that plays a key role in maintaining genomic stability. MMR corrects DNA mismatches generated during DNA replication, thereby preventing mutations from becoming permanent in dividing cells. MMR also suppresses homologous recombination and was recently shown to play a role in DNA damage signaling. Defects in MMR are associated with genome-wide instability, predisposition to certain types of cancer including HNPCC, resistance to certain chemotherapeutic agents, and abnormalities in meiosis and sterility in mammalian systems. The Escherichia coli MMR pathway has been extensively studied and is well characterized. In E. coli, the mismatch-activated MutS-MutL-ATP complex licenses MutH to incise the nearest unmethylated GATC sequence. UvrD and an exonuclease generate a gap. This gap is filled by pol III and DNA ligase. The GATC sites are then methylated by Dam. Several human MMR proteins have been identified based on their homology to E. coli MMR proteins. These include human homologs of MutS and MutL. Although E. coli MutS and MutL proteins are homodimers, human MutS and MutL homologs are heterodimers. The role of hemimethylated dGATC sites as a signal for strand discrimination is not conserved from E. coli to human. Human MMR is presumed to be nick-directed in vivo, and is thought to discriminate daughter and template strands using a strand-specific nick.

## Genes
* AXH82_10910: ATP-dependent DNA helicase PcrA [K03657; EC 5.6.2.4]
* AXH82_12295: ATP-dependent DNA helicase [K03657; EC 5.6.2.4]
* AXH82_12310: ATP-dependent DNA helicase [K03657; EC 5.6.2.4]
* AXH82_11870: exodeoxyribonuclease VII large subunit [K03601; EC 3.1.11.6]
* AXH82_11865: exodeoxyribonuclease VII small subunit [K03602; EC 3.1.11.6]
* AXH82_06235: single-stranded DNA-binding protein [K03111]
* AXH82_01925: hypothetical protein [K03111]
* AXH82_16735: DNA polymerase III subunit alpha [K02337; EC 2.7.7.7]
* AXH82_06530: DNA polymerase III subunit beta [K02338; EC 2.7.7.7]
* AXH82_02395: DNA polymerase III subunit gamma/tau [K02343; EC 2.7.7.7]
* AXH82_16080: DNA polymerase III subunit delta [K02340; EC 2.7.7.7]
* AXH82_01785: DNA polymerase III subunit delta' [K02341; EC 2.7.7.7]
* AXH82_08070: hypothetical protein [K02342; EC 2.7.7.7]
* AXH82_11910: DNA polymerase III subunit epsilon [K02342; EC 2.7.7.7]
* AXH82_14350: DNA ligase (NAD(+)) LigA [K01972; EC 6.5.1.2]
